iML1515_old (hongzhonglu/AlphaGEM): Glycerophospholipid Metabolism (part 1 of 2)
Organism: Escherichia coli str. K-12 substr. MG1655
246 reactions and 24 genes.

1. Glycerophosphodiester phosphodiesterase (Glycerophosphocholine) (GPDDA1), EC 3.1.4.2, 3.1.4.46
   H2O + sn-Glycero-3-phosphocholine → Choline + Glycerol 3-phosphate + H+  (cytosol)
   Genes: ugpQ

2. Phosphatidylglycerol synthase (n-C18:0) (PGSA180), EC 2.7.8.5
   Glycerol 3-phosphate + CDP-1,2-dioctadecanoylglycerol → Phosphatidylglycerophosphate (dioctadecanoyl, n-C18:0) + H+ + CMP  (cytosol)
   Genes: pgsA

3. phosphatidylglycerol phosphate phosphatase (n-C18:0) (PGPP180), EC 3.1.3.27
   H2O + Phosphatidylglycerophosphate (dioctadecanoyl, n-C18:0) → Phosphate + Phosphatidylglycerol (dioctadecanoyl, n-C18:0)  (cytosol)
   Genes: pgpA or pgpB

4. Lysophospholipase L2 (acyltransferase, 2-acyl-glycerophosphoglycerol, n-C18:0) (LPLIPAL2ATG180)
   Phosphatidylglycerol (dioctadecanoyl, n-C18:0) + 2-Acyl-sn-glycero-3-phosphoglycerol (n-C18:0) → acyl phosphatidylglycerol (n-C18:0) + Glycerophosphoglycerol  (cytosol)
   Genes: pldB

5. Glycerophosphodiester phosphodiesterase (Glycerophosphoglycerol) (GPDDA4), EC 3.1.4.46
   Glycerophosphoglycerol + H2O → Glycerol 3-phosphate + H+ + Glycerol  (cytosol)
   Genes: ugpQ

6. glycerol-3-phosphate acyltransferase (C14:1) (G3PAT141), EC 2.3.1.15
   cis-tetradec-7-enoyl-[acyl-carrier protein] (n-C14:1) + Glycerol 3-phosphate → acyl carrier protein + 1-tetradec-7-enoyl-sn-glycerol 3-phosphate  (cytosol)
   Genes: acpP and plsB

7. 1-tetradec-7-enoyl-sn-glycerol 3-phosphate O-acyltransferase (n-C14:1) (AGPAT141), EC 2.3.1.51
   cis-tetradec-7-enoyl-[acyl-carrier protein] (n-C14:1) + 1-tetradec-7-enoyl-sn-glycerol 3-phosphate → 1,2-ditetradec-7-enoyl-sn-glycerol 3-phosphate + acyl carrier protein  (cytosol)
   Genes: plsC

8. CDP-diacylglycerol synthetase (n-C14:1) (DASYN141), EC 2.7.7.41
   CTP + 1,2-ditetradec-7-enoyl-sn-glycerol 3-phosphate + H+ → Diphosphate + CDP-1,2-ditetradec-7-enoylglycerol  (cytosol)
   Genes: cdsA

9. CDP-Diacylglycerol pyrophostatase (n-C14:1) (CDAPPA141), EC 3.6.1.26
   CDP-1,2-ditetradec-7-enoylglycerol + H2O → 1,2-ditetradec-7-enoyl-sn-glycerol 3-phosphate + 2 H+ + CMP  (cytosol)
   Genes: cdh

10. Phosphatidate phosphatase (n-C14:1) (PAPA141)
   1,2-ditetradec-7-enoyl-sn-glycerol 3-phosphate + H2O → Phosphate + 1,2-Diacyl-sn-glycerol (ditetradec-7-enoyl, n-C14:1)  (cytosol)
   Genes: pgpB

11. diacylglycerol kinase (n-C14:1) (DAGK141)
   1,2-Diacyl-sn-glycerol (ditetradec-7-enoyl, n-C14:1) + ATP → 1,2-ditetradec-7-enoyl-sn-glycerol 3-phosphate + H+ + ADP  (cytosol)
   Genes: dgkA

12. Phosphatidylglycerol synthase (n-C14:1) (PGSA141)
   Glycerol 3-phosphate + CDP-1,2-ditetradec-7-enoylglycerol → Phosphatidylglycerophosphate (ditetradec-7-enoyl, n-C14:1) + H+ + CMP  (cytosol)
   Genes: pgsA

13. phosphatidylglycerol phosphate phosphatase (n-C14:1) (PGPP141)
   Phosphatidylglycerophosphate (ditetradec-7-enoyl, n-C14:1) + H2O → Phosphatidylglycerol (ditetradec-7-enoyl, n-C14:1) + Phosphate  (cytosol)
   Genes: pgpA or pgpB

14. Lysophospholipase L2 (acyltransferase, 2-acyl-glycerophosphoglycerol, n-C14:1) (LPLIPAL2ATG141)
   Phosphatidylglycerol (ditetradec-7-enoyl, n-C14:1) + 2-Acyl-sn-glycero-3-phosphoglycerol (n-C14:1) → Glycerophosphoglycerol + acyl phosphatidylglycerol (n-C14:1)  (cytosol)
   Genes: pldB

15. Lysophospholipase L2 (acyltransferase, 2-acyl-glycerophosphoethanolamine, n-C14:1) (LPLIPAL2ATE141)
   Phosphatidylglycerol (ditetradec-7-enoyl, n-C14:1) + 2-Acyl-sn-glycero-3-phosphoethanolamine (n-C14:1) → acyl phosphatidylglycerol (n-C14:1) + sn-Glycero-3-phosphoethanolamine  (cytosol)
   Genes: pldB

16. Glycerophosphodiester phosphodiesterase (Glycerophosphoethanolamine) (GPDDA2), EC 3.1.4.2, 3.1.4.46
   H2O + sn-Glycero-3-phosphoethanolamine → Glycerol 3-phosphate + Ethanolamine + H+  (cytosol)
   Genes: ugpQ

17. glycerol-3-phosphate acyltransferase (C18:1) (G3PAT181), EC 2.3.1.15
   cis-octadec-11-enoyl-[acyl-carrier protein] (n-C18:1) + Glycerol 3-phosphate → 1-octadec-11-enoyl-sn-glycerol 3-phosphate + acyl carrier protein  (cytosol)
   Genes: acpP and plsB

18. 1-octadec-7-enoyl-sn-glycerol 3-phosphate O-acyltransferase (n-C18:1) (AGPAT181), EC 2.3.1.51
   1-octadec-11-enoyl-sn-glycerol 3-phosphate + cis-octadec-11-enoyl-[acyl-carrier protein] (n-C18:1) → acyl carrier protein + 1,2-dioctadec-11-enoyl-sn-glycerol 3-phosphate  (cytosol)
   Genes: plsC

19. CDP-diacylglycerol synthetase (n-C18:1) (DASYN181), EC 2.7.7.41
   CTP + 1,2-dioctadec-11-enoyl-sn-glycerol 3-phosphate + H+ → Diphosphate + CDP-1,2-dioctadec-11-enoylglycerol  (cytosol)
   Genes: cdsA

20. CDP-Diacylglycerol pyrophostatase (n-C18:1) (CDAPPA181), EC 3.6.1.26
   CDP-1,2-dioctadec-11-enoylglycerol + H2O → 2 H+ + 1,2-dioctadec-11-enoyl-sn-glycerol 3-phosphate + CMP  (cytosol)
   Genes: cdh

21. Phosphatidate phosphatase (n-C18:1) (PAPA181)
   H2O + 1,2-dioctadec-11-enoyl-sn-glycerol 3-phosphate → 1,2-Diacyl-sn-glycerol (dioctadec-11-enoyl, n-C18:1) + Phosphate  (cytosol)
   Genes: pgpB

22. diacylglycerol kinase (n-C18:1) (DAGK181)
   1,2-Diacyl-sn-glycerol (dioctadec-11-enoyl, n-C18:1) + ATP → H+ + 1,2-dioctadec-11-enoyl-sn-glycerol 3-phosphate + ADP  (cytosol)
   Genes: dgkA

23. Phosphatidylglycerol synthase (n-C18:1) (PGSA181), EC 2.7.8.5
   Glycerol 3-phosphate + CDP-1,2-dioctadec-11-enoylglycerol → CMP + Phosphatidylglycerophosphate (dioctadec-11-enoyl, n-C18:1) + H+  (cytosol)
   Genes: pgsA

24. phosphatidylglycerol phosphate phosphatase (n-C18:1) (PGPP181), EC 3.1.3.27
   H2O + Phosphatidylglycerophosphate (dioctadec-11-enoyl, n-C18:1) → Phosphate + Phosphatidylglycerol (dioctadec-11-enoyl, n-C18:1)  (cytosol)
   Genes: pgpB or pgpA

25. Lysophospholipase L2 (acyltransferase, 2-acyl-glycerophosphoglycerol, n-C18:1) (LPLIPAL2ATG181)
   Phosphatidylglycerol (dioctadec-11-enoyl, n-C18:1) + 2-Acyl-sn-glycero-3-phosphoglycerol (n-C18:1) → acyl phosphatidylglycerol (n-C18:1) + Glycerophosphoglycerol  (cytosol)
   Genes: pldB

26. Lysophospholipase L2 (acyltransferase, 2-acyl-glycerophosphoethanolamine, n-C18:1) (LPLIPAL2ATE181)
   2-Acyl-sn-glycero-3-phosphoethanolamine (n-C18:1) + Phosphatidylglycerol (dioctadec-11-enoyl, n-C18:1) → acyl phosphatidylglycerol (n-C18:1) + sn-Glycero-3-phosphoethanolamine  (cytosol)
   Genes: pldB

27. cyclopropane fatty acid synthase (Phosphatidylglycerol, n-C18:0) (CFAS180G), EC 2.1.1.79
   2 S-Adenosyl-L-methionine + Phosphatidylglycerol (dioctadec-11-enoyl, n-C18:1) → cyclopropane phosphatidylglycerol (dioctadec-11,12-cyclo-anoyl, n-C18:0 cyclo) + 2 S-Adenosyl-L-homocysteine + 2 H+  (cytosol)
   Genes: cfa

28. Phosphatidylserine syntase (n-C18:1) (PSSA181), EC 2.7.8.8
   L-Serine + CDP-1,2-dioctadec-11-enoylglycerol → phosphatidylserine (dioctadec-11-enoyl, n-C18:1) + H+ + CMP  (cytosol)
   Genes: pssA

29. Phosphatidylserine decarboxylase (n-C18:1) (PSD181), EC 4.1.1.65
   phosphatidylserine (dioctadec-11-enoyl, n-C18:1) + H+ → phosphatidylethanolamine (dioctadec-11-enoyl, n-C18:1) + CO2  (cytosol)
   Genes: psd

30. cyclopropane fatty acid synthase (Phosphatidylethanolamine, n-C18:0) (CFAS180E), EC 2.1.1.79
   2 S-Adenosyl-L-methionine + phosphatidylethanolamine (dioctadec-11-enoyl, n-C18:1) → 2 S-Adenosyl-L-homocysteine + 2 H+ + cyclopropane phosphatidylethanolamine (dioctadec-11,12-cyclo-anoyl, n-C18:0 cyclo)  (cytosol)
   Genes: cfa

31. glycerol-3-phosphate acyltransferase (C14:0) (G3PAT140), EC 2.3.1.15
   Glycerol 3-phosphate + Myristoyl-ACP (n-C14:0ACP) → 1-tetradecanoyl-sn-glycerol 3-phosphate + acyl carrier protein  (cytosol)
   Genes: acpP and plsB

32. 1-tetradecanoyl-sn-glycerol 3-phosphate O-acyltransferase (n-C14:0) (AGPAT140), EC 2.3.1.51
   1-tetradecanoyl-sn-glycerol 3-phosphate + Myristoyl-ACP (n-C14:0ACP) → 1,2-ditetradecanoyl-sn-glycerol 3-phosphate + acyl carrier protein  (cytosol)
   Genes: plsC

33. CDP-diacylglycerol synthetase (n-C14:0) (DASYN140), EC 2.7.7.41
   CTP + 1,2-ditetradecanoyl-sn-glycerol 3-phosphate + H+ → CDP-1,2-ditetradecanoylglycerol + Diphosphate  (cytosol)
   Genes: cdsA

34. Phosphatidylserine syntase (n-C14:0) (PSSA140)
   CDP-1,2-ditetradecanoylglycerol + L-Serine → phosphatidylserine (ditetradecanoyl, n-C14:0) + H+ + CMP  (cytosol)
   Genes: pssA

35. Phosphatidylserine decarboxylase (n-C14:0) (PSD140)
   H+ + phosphatidylserine (ditetradecanoyl, n-C14:0) → CO2 + phosphatidylethanolamine (ditetradecanoyl, n-C14:0)  (cytosol)
   Genes: psd

36. CDP-Diacylglycerol pyrophostatase (n-C14:0) (CDAPPA140), EC 3.6.1.26
   CDP-1,2-ditetradecanoylglycerol + H2O → 1,2-ditetradecanoyl-sn-glycerol 3-phosphate + 2 H+ + CMP  (cytosol)
   Genes: cdh

37. Phosphatidate phosphatase (n-C14:0) (PAPA140)
   1,2-ditetradecanoyl-sn-glycerol 3-phosphate + H2O → Phosphate + 1,2-Diacyl-sn-glycerol (ditetradecanoyl, n-C14:0)  (cytosol)
   Genes: pgpB

38. diacylglycerol kinase (n-C14:0) (DAGK140)
   ATP + 1,2-Diacyl-sn-glycerol (ditetradecanoyl, n-C14:0) → 1,2-ditetradecanoyl-sn-glycerol 3-phosphate + ADP + H+  (cytosol)
   Genes: dgkA

39. Phosphatidylglycerol synthase (n-C14:0) (PGSA140)
   CDP-1,2-ditetradecanoylglycerol + Glycerol 3-phosphate → Phosphatidylglycerophosphate (ditetradecanoyl, n-C14:0) + H+ + CMP  (cytosol)
   Genes: pgsA

40. phosphatidylglycerol phosphate phosphatase (n-C14:0) (PGPP140)
   Phosphatidylglycerophosphate (ditetradecanoyl, n-C14:0) + H2O → Phosphatidylglycerol (ditetradecanoyl, n-C14:0) + Phosphate  (cytosol)
   Genes: pgpA or pgpB

41. Lysophospholipase L2 (acyltransferase, 2-acyl-glycerophosphoglycerol, n-C14:0) (LPLIPAL2ATG140)
   Phosphatidylglycerol (ditetradecanoyl, n-C14:0) + 2-Acyl-sn-glycero-3-phosphoglycerol (n-C14:0) → acyl phosphatidylglycerol (n-C14:0) + Glycerophosphoglycerol  (cytosol)
   Genes: pldB

42. Lysophospholipase L2 (acyltransferase, 2-acyl-glycerophosphoethanolamine, n-C14:0) (LPLIPAL2ATE140)
   Phosphatidylglycerol (ditetradecanoyl, n-C14:0) + 2-Acyl-sn-glycero-3-phosphoethanolamine (n-C14:0) → acyl phosphatidylglycerol (n-C14:0) + sn-Glycero-3-phosphoethanolamine  (cytosol)
   Genes: pldB

43. glycerol-3-phosphate acyltransferase (C16:0) (G3PAT160), EC 2.3.1.15
   Glycerol 3-phosphate + Palmitoyl-ACP (n-C16:0ACP) → acyl carrier protein + 1-hexadecanoyl-sn-glycerol 3-phosphate  (cytosol)
   Genes: acpP and plsB

44. 1-hexadecanoyl-sn-glycerol 3-phosphate O-acyltransferase (n-C16:0) (AGPAT160), EC 2.3.1.51
   1-hexadecanoyl-sn-glycerol 3-phosphate + Palmitoyl-ACP (n-C16:0ACP) → 1,2-dihexadecanoyl-sn-glycerol 3-phosphate + acyl carrier protein  (cytosol)
   Genes: plsC

45. CDP-diacylglycerol synthetase (n-C16:0) (DASYN160), EC 2.7.7.41
   CTP + 1,2-dihexadecanoyl-sn-glycerol 3-phosphate + H+ → Diphosphate + CDP-1,2-dihexadecanoylglycerol  (cytosol)
   Genes: cdsA

46. CDP-Diacylglycerol pyrophostatase (n-C16:0) (CDAPPA160), EC 3.6.1.26
   H2O + CDP-1,2-dihexadecanoylglycerol → 2 H+ + 1,2-dihexadecanoyl-sn-glycerol 3-phosphate + CMP  (cytosol)
   Genes: cdh

47. Phosphatidate phosphatase (n-C16:0) (PAPA160), EC 3.1.3.4
   1,2-dihexadecanoyl-sn-glycerol 3-phosphate + H2O → Phosphate + 1,2-Diacyl-sn-glycerol (dihexadecanoyl, n-C16:0)  (cytosol)
   Genes: pgpB

48. diacylglycerol kinase (n-C16:0) (DAGK160), EC 2.7.1.107
   1,2-Diacyl-sn-glycerol (dihexadecanoyl, n-C16:0) + ATP → 1,2-dihexadecanoyl-sn-glycerol 3-phosphate + H+ + ADP  (cytosol)
   Genes: dgkA

49. Phosphatidylglycerol synthase (n-C16:0) (PGSA160), EC 2.7.8.5
   Glycerol 3-phosphate + CDP-1,2-dihexadecanoylglycerol → H+ + Phosphatidylglycerophosphate (dihexadecanoyl, n-C16:0) + CMP  (cytosol)
   Genes: pgsA

50. phosphatidylglycerol phosphate phosphatase (n-C16:0) (PGPP160), EC 3.1.3.27
   Phosphatidylglycerophosphate (dihexadecanoyl, n-C16:0) + H2O → Phosphatidylglycerol (dihexadecanoyl, n-C16:0) + Phosphate  (cytosol)
   Genes: pgpA or pgpB

51. Lysophospholipase L2 (acyltransferase, 2-acyl-glycerophosphoglycerol, n-C16:0) (LPLIPAL2ATG160)
   2-Acyl-sn-glycero-3-phosphoglycerol (n-C16:0) + Phosphatidylglycerol (dihexadecanoyl, n-C16:0) → Glycerophosphoglycerol + acyl phosphatidylglycerol (n-C16:0)  (cytosol)
   Genes: pldB

52. Lysophospholipase L2 (acyltransferase, 2-acyl-glycerophosphoethanolamine, n-C16:0) (LPLIPAL2ATE160)
   Phosphatidylglycerol (dihexadecanoyl, n-C16:0) + 2-Acyl-sn-glycero-3-phosphoethanolamine (n-C16:0) → acyl phosphatidylglycerol (n-C16:0) + sn-Glycero-3-phosphoethanolamine  (cytosol)
   Genes: pldB

53. Phosphatidylserine syntase (n-C16:0) (PSSA160), EC 2.7.8.8
   L-Serine + CDP-1,2-dihexadecanoylglycerol → H+ + CMP + phosphatidylserine (dihexadecanoyl, n-C16:0)  (cytosol)
   Genes: pssA

54. Phosphatidylserine decarboxylase (n-C16:0) (PSD160), EC 4.1.1.65
   H+ + phosphatidylserine (dihexadecanoyl, n-C16:0) → CO2 + phosphatidylethanolamine (dihexadecanoyl, n-C16:0)  (cytosol)
   Genes: psd

55. glycerol-3-phosphate acyltransferase (C16:1) (G3PAT161), EC 2.3.1.15
   Glycerol 3-phosphate + cis-hexadec-9-enoyl-[acyl-carrier protein] (n-C16:1) → 1-hexadec-9-enoyl-sn-glycerol 3-phosphate + acyl carrier protein  (cytosol)
   Genes: acpP and plsB

56. 1-hexadec-7-enoyl-sn-glycerol 3-phosphate O-acyltransferase (n-C16:1) (AGPAT161), EC 2.3.1.51
   1-hexadec-9-enoyl-sn-glycerol 3-phosphate + cis-hexadec-9-enoyl-[acyl-carrier protein] (n-C16:1) → 1,2-dihexadec-9-enoyl-sn-glycerol 3-phosphate + acyl carrier protein  (cytosol)
   Genes: plsC

57. CDP-diacylglycerol synthetase (n-C16:1) (DASYN161), EC 2.7.7.41
   CTP + 1,2-dihexadec-9-enoyl-sn-glycerol 3-phosphate + H+ → Diphosphate + CDP-1,2-dihexadec-9-enoylglycerol  (cytosol)
   Genes: cdsA

58. CDP-Diacylglycerol pyrophostatase (n-C16:1) (CDAPPA161), EC 3.6.1.26
   H2O + CDP-1,2-dihexadec-9-enoylglycerol → 1,2-dihexadec-9-enoyl-sn-glycerol 3-phosphate + 2 H+ + CMP  (cytosol)
   Genes: cdh

59. Phosphatidate phosphatase (n-C16:1) (PAPA161)
   1,2-dihexadec-9-enoyl-sn-glycerol 3-phosphate + H2O → 1,2-Diacyl-sn-glycerol (dihexadec-9-enoyl, n-C16:1) + Phosphate  (cytosol)
   Genes: pgpB

60. diacylglycerol kinase (n-C16:1) (DAGK161)
   1,2-Diacyl-sn-glycerol (dihexadec-9-enoyl, n-C16:1) + ATP → 1,2-dihexadec-9-enoyl-sn-glycerol 3-phosphate + H+ + ADP  (cytosol)
   Genes: dgkA

61. Phosphatidylserine syntase (n-C16:1) (PSSA161), EC 2.7.8.8
   L-Serine + CDP-1,2-dihexadec-9-enoylglycerol → CMP + H+ + phosphatidylserine (dihexadec-9-enoyl, n-C16:1)  (cytosol)
   Genes: pssA

62. Phosphatidylserine decarboxylase (n-C16:1) (PSD161), EC 4.1.1.65
   H+ + phosphatidylserine (dihexadec-9-enoyl, n-C16:1) → CO2 + phosphatidylethanolamine (dihexadec-9enoyl, n-C16:1)  (cytosol)
   Genes: psd

63. cyclopropane fatty acid synthase (Phosphatidylethanolamine, n-C16:0) (CFAS160E), EC 2.1.1.79
   2 S-Adenosyl-L-methionine + phosphatidylethanolamine (dihexadec-9enoyl, n-C16:1) → cyclopropane phosphatidylethanolamine (dihexadec-9,10-cyclo-anoyl, n-C16:0 cyclo) + 2 S-Adenosyl-L-homocysteine + 2 H+  (cytosol)
   Genes: cfa

64. Phosphatidylglycerol synthase (n-C16:1) (PGSA161), EC 2.7.8.5
   Glycerol 3-phosphate + CDP-1,2-dihexadec-9-enoylglycerol → CMP + Phosphatidylglycerophosphate (dihexadec-9-enoyl, n-C16:1) + H+  (cytosol)
   Genes: pgsA

65. phosphatidylglycerol phosphate phosphatase (n-C16:1) (PGPP161), EC 3.1.3.27
   H2O + Phosphatidylglycerophosphate (dihexadec-9-enoyl, n-C16:1) → Phosphatidylglycerol (dihexadec-9-enoyl, n-C16:1) + Phosphate  (cytosol)
   Genes: pgpA or pgpB

66. cyclopropane fatty acid synthase (Phosphatidylglycerol, n-C16:0) (CFAS160G), EC 2.1.1.79
   Phosphatidylglycerol (dihexadec-9-enoyl, n-C16:1) + 2 S-Adenosyl-L-methionine → cyclopropane phosphatidylglycerol (dihexadec-9,10-cyclo-anoyl, n-C16:0 cyclo) + 2 S-Adenosyl-L-homocysteine + 2 H+  (cytosol)
   Genes: cfa

67. Lysophospholipase L2 (acyltransferase, 2-acyl-glycerophosphoglycerol, n-C16:1) (LPLIPAL2ATG161)
   2-Acyl-sn-glycero-3-phosphoglycerol (n-C16:1) + Phosphatidylglycerol (dihexadec-9-enoyl, n-C16:1) → acyl phosphatidylglycerol (n-C16:1) + Glycerophosphoglycerol  (cytosol)
   Genes: pldB

68. Lysophospholipase L2 (acyltransferase, 2-acyl-glycerophosphoethanolamine, n-C16:1) (LPLIPAL2ATE161)
   Phosphatidylglycerol (dihexadec-9-enoyl, n-C16:1) + 2-Acyl-sn-glycero-3-phosphoethanolamine (n-C16:1) → acyl phosphatidylglycerol (n-C16:1) + sn-Glycero-3-phosphoethanolamine  (cytosol)
   Genes: pldB

69. glycerol-3-phosphate acyltransferase (C18:0) (G3PAT180), EC 2.3.1.15
   Glycerol 3-phosphate + Octadecanoyl-ACP (n-C18:0ACP) → acyl carrier protein + 1-octadecanoyl-sn-glycerol 3-phosphate  (cytosol)
   Genes: acpP and plsB

70. 1-octadecanoyl-sn-glycerol 3-phosphate O-acyltransferase (n-C18:0) (AGPAT180), EC 2.3.1.51
   Octadecanoyl-ACP (n-C18:0ACP) + 1-octadecanoyl-sn-glycerol 3-phosphate → acyl carrier protein + 1,2-dioctadecanoyl-sn-glycerol 3-phosphate  (cytosol)
   Genes: plsC

71. CDP-diacylglycerol synthetase (n-C18:0) (DASYN180), EC 2.7.7.41
   CTP + H+ + 1,2-dioctadecanoyl-sn-glycerol 3-phosphate → CDP-1,2-dioctadecanoylglycerol + Diphosphate  (cytosol)
   Genes: cdsA

72. Phosphatidylserine syntase (n-C18:0) (PSSA180), EC 2.7.8.8
   L-Serine + CDP-1,2-dioctadecanoylglycerol → H+ + phosphatidylserine (dioctadecanoyl, n-C18:0) + CMP  (cytosol)
   Genes: pssA

73. Phosphatidylserine decarboxylase (n-C18:0) (PSD180), EC 4.1.1.65
   phosphatidylserine (dioctadecanoyl, n-C18:0) + H+ → CO2 + phosphatidylethanolamine (dioctadecanoyl, n-C18:0)  (cytosol)
   Genes: psd

74. CDP-Diacylglycerol pyrophostatase (n-C18:0) (CDAPPA180), EC 3.6.1.26
   CDP-1,2-dioctadecanoylglycerol + H2O → 2 H+ + 1,2-dioctadecanoyl-sn-glycerol 3-phosphate + CMP  (cytosol)
   Genes: cdh

75. Phosphatidate phosphatase (n-C18:0) (PAPA180)
   H2O + 1,2-dioctadecanoyl-sn-glycerol 3-phosphate → 1,2-Diacyl-sn-glycerol (dioctadecanoyl, n-C18:0) + Phosphate  (cytosol)
   Genes: pgpB

76. diacylglycerol kinase (n-C18:0) (DAGK180)
   1,2-Diacyl-sn-glycerol (dioctadecanoyl, n-C18:0) + ATP → H+ + ADP + 1,2-dioctadecanoyl-sn-glycerol 3-phosphate  (cytosol)
   Genes: dgkA

77. glycerol-3-phosphate acyltransferase (C12:0) (G3PAT120), EC 2.3.1.15
   Glycerol 3-phosphate + Dodecanoyl-ACP (n-C12:0ACP) → 1-dodecanoyl-sn-glycerol 3-phosphate + acyl carrier protein  (cytosol)
   Genes: acpP and plsB

78. 1-tetradecanoyl-sn-glycerol 3-phosphate O-acyltransferase (n-C12:0) (AGPAT120), EC 2.3.1.51
   1-dodecanoyl-sn-glycerol 3-phosphate + Dodecanoyl-ACP (n-C12:0ACP) → acyl carrier protein + 1,2-didodecanoyl-sn-glycerol 3-phosphate  (cytosol)
   Genes: plsC

79. CDP-diacylglycerol synthetase (n-C12:0) (DASYN120), EC 2.7.7.41
   CTP + H+ + 1,2-didodecanoyl-sn-glycerol 3-phosphate → CDP-1,2-didodecanoylglycerol + Diphosphate  (cytosol)
   Genes: cdsA

80. CDP-Diacylglycerol pyrophostatase (n-C12:0) (CDAPPA120), EC 3.6.1.26
   CDP-1,2-didodecanoylglycerol + H2O → 2 H+ + 1,2-didodecanoyl-sn-glycerol 3-phosphate + CMP  (cytosol)
   Genes: cdh

81. Phosphatidate phosphatase (n-C12:0) (PAPA120)
   H2O + 1,2-didodecanoyl-sn-glycerol 3-phosphate → Phosphate + 1,2-Diacyl-sn-glycerol (didodecanoyl, n-C12:0)  (cytosol)
   Genes: pgpB

82. diacylglycerol kinase (n-C12:0) (DAGK120)
   ATP + 1,2-Diacyl-sn-glycerol (didodecanoyl, n-C12:0) → 1,2-didodecanoyl-sn-glycerol 3-phosphate + H+ + ADP  (cytosol)
   Genes: dgkA

83. Phosphatidylserine syntase (n-C12:0) (PSSA120), EC 2.7.8.8
   CDP-1,2-didodecanoylglycerol + L-Serine → phosphatidylserine (didodecanoyl, n-C12:0) + H+ + CMP  (cytosol)
   Genes: pssA

84. Phosphatidylserine decarboxylase (n-C12:0) (PSD120), EC 4.1.1.65
   phosphatidylserine (didodecanoyl, n-C12:0) + H+ → phosphatidylethanolamine (didodecanoyl, n-C12:0) + CO2  (cytosol)
   Genes: psd

85. Phosphatidylglycerol synthase (n-C12:0) (PGSA120), EC 2.7.8.5
   CDP-1,2-didodecanoylglycerol + Glycerol 3-phosphate → H+ + Phosphatidylglycerophosphate (didodecanoyl, n-C12:0) + CMP  (cytosol)
   Genes: pgsA

86. phosphatidylglycerol phosphate phosphatase (n-C14:0) (PGPP120), EC 3.1.3.27
   H2O + Phosphatidylglycerophosphate (didodecanoyl, n-C12:0) → Phosphate + Phosphatidylglycerol (didodecanoyl, n-C12:0)  (cytosol)
   Genes: pgpA or pgpB

87. Lysophospholipase L2 (acyltransferase, 2-acyl-glycerophosphoglycerol, n-C12:0) (LPLIPAL2ATG120)
   Phosphatidylglycerol (didodecanoyl, n-C12:0) + 2-Acyl-sn-glycero-3-phosphoglycerol (n-C12:0) → Glycerophosphoglycerol + acyl phosphatidylglycerol (n-C12:0)  (cytosol)
   Genes: pldB

88. Lysophospholipase L2 (acyltransferase, 2-acyl-glycerophosphoethanolamine, n-C12:0) (LPLIPAL2ATE120)
   2-Acyl-sn-glycero-3-phosphoethanolamine (n-C12:0) + Phosphatidylglycerol (didodecanoyl, n-C12:0) → acyl phosphatidylglycerol (n-C12:0) + sn-Glycero-3-phosphoethanolamine  (cytosol)
   Genes: pldB

89. acyl-phosphate:glycerol-3-phosphate acyltransferase (C16:0) (APG3PAT160)
   Glycerol 3-phosphate + Hexadecanoyl-phosphate (n-C16:0) → 1-hexadecanoyl-sn-glycerol 3-phosphate + Phosphate + H+  (cytosol)
   Genes: plsY

90. acyl-phosphate:glycerol-3-phosphate acyltransferase (C16:1) (APG3PAT161)
   Hexadecanoyl-phosphate (n-C16:1) + Glycerol 3-phosphate → Phosphate + H+ + 1-hexadec-9-enoyl-sn-glycerol 3-phosphate  (cytosol)
   Genes: plsY

91. acyl-phosphate:glycerol-3-phosphate acyltransferase (C18:0) (APG3PAT180)
   Glycerol 3-phosphate + Octadecanoyl-phosphate (n-C18:0) → Phosphate + H+ + 1-octadecanoyl-sn-glycerol 3-phosphate  (cytosol)
   Genes: plsY

92. acyl-phosphate:glycerol-3-phosphate acyltransferase (C12:0) (APG3PAT120)
   Dodecanoly-phosphate (n-C12:0) + Glycerol 3-phosphate → Phosphate + H+ + 1-dodecanoyl-sn-glycerol 3-phosphate  (cytosol)
   Genes: plsY

93. acyl-phosphate:glycerol-3-phosphate acyltransferase (C14:0) (APG3PAT140)
   Glycerol 3-phosphate + Tetradecanoyl-phosphate (n-C14:0) → 1-tetradecanoyl-sn-glycerol 3-phosphate + Phosphate + H+  (cytosol)
   Genes: plsY

94. acyl-phosphate:glycerol-3-phosphate acyltransferase (C14:1) (APG3PAT141)
   Tetradecanoyl-phosphate (n-C14:1) + Glycerol 3-phosphate → Phosphate + H+ + 1-tetradec-7-enoyl-sn-glycerol 3-phosphate  (cytosol)
   Genes: plsY

95. acyl-phosphate:glycerol-3-phosphate acyltransferase (C18:1) (APG3PAT181)
   Glycerol 3-phosphate + Octadecanoyl-phosphate (n-C18:1) → 1-octadec-11-enoyl-sn-glycerol 3-phosphate + Phosphate + H+  (cytosol)
   Genes: plsY

96. Phosphatidylserine syntase (n-C14:1) (PSSA141)
   L-Serine + CDP-1,2-ditetradec-7-enoylglycerol → phosphatidylserine (ditetradec-7-enoyl, n-C14:1) + H+ + CMP  (cytosol)
   Genes: pssA

97. Phosphatidylserine decarboxylase (n-C14:1) (PSD141)
   phosphatidylserine (ditetradec-7-enoyl, n-C14:1) + H+ → CO2 + phosphatidylethanolamine (ditetradec-7-enoyl, n-C14:1)  (cytosol)
   Genes: psd

98. Lysophospholipase L2 (acyltransferase, 2-acyl-glycerophosphoethanolamine, n-C18:0) (LPLIPAL2ATE180)
   2-Acyl-sn-glycero-3-phosphoethanolamine (n-C18:0) + Phosphatidylglycerol (dioctadecanoyl, n-C18:0) → acyl phosphatidylglycerol (n-C18:0) + sn-Glycero-3-phosphoethanolamine  (cytosol)
   Genes: pldB

99. Glycerophosphodiester phosphodiesterase (Glycerophosphoinositol) (GPDDA5), EC 3.1.4.44
   sn-Glycero-3-phospho-1-inositol + H2O → Glycerol 3-phosphate + myo-Inositol + H+  (cytosol)
   Genes: ugpQ

100. Glycerophosphodiester phosphodiesterase (Glycerophosphocholine) (GPDDA1pp), EC 3.1.4.2, 3.1.4.46
   sn-Glycero-3-phosphocholine + H2O → Glycerol 3-phosphate + Choline + H+  (periplasm)
   Genes: glpQ

101. Glycerophosphodiester phosphodiesterase (Glycerophosphoinositol) (GPDDA5pp), EC 3.1.4.44
   sn-Glycero-3-phospho-1-inositol + H2O → Glycerol 3-phosphate + H+ + myo-Inositol  (periplasm)
   Genes: glpQ

102. Glycerophosphodiester phosphodiesterase (Glycerophosphoserine) (GPDDA3pp), EC 3.1.4.46
   H2O + Glycerophosphoserine → L-Serine + H+ + Glycerol 3-phosphate  (periplasm)
   Genes: glpQ

103. Lysophospholipase L2 (2-acylglycerophosphoethanolamine, n-C14:0) (LPLIPAL2E140)
   H2O + 2-Acyl-sn-glycero-3-phosphoethanolamine (n-C14:0) → H+ + tetradecanoate (n-C14:0) + sn-Glycero-3-phosphoethanolamine  (cytosol)
   Genes: pldB

104. 2-acyl-glycerophospho-glycerol acyltransferase (n-C14:0) (2AGPGAT140)
   ATP + 2-Acyl-sn-glycero-3-phosphoglycerol (n-C14:0) + tetradecanoate (n-C14:0) → Diphosphate + Phosphatidylglycerol (ditetradecanoyl, n-C14:0) + AMP  (cytosol)
   Genes: aas

105. 2-acyl-glycerophospho-ethanolamine acyltransferase (n-C14:0) (2AGPEAT140)
   ATP + 2-Acyl-sn-glycero-3-phosphoethanolamine (n-C14:0) + tetradecanoate (n-C14:0) → phosphatidylethanolamine (ditetradecanoyl, n-C14:0) + Diphosphate + AMP  (cytosol)
   Genes: aas

106. Lysophospholipase L2 (2-acylglycerophosphoethanolamine, n-C18:0) (LPLIPAL2E180), EC 3.1.1.5
   2-Acyl-sn-glycero-3-phosphoethanolamine (n-C18:0) + H2O → octadecanoate (n-C18:0) + H+ + sn-Glycero-3-phosphoethanolamine  (cytosol)
   Genes: pldB

107. 2-acyl-glycerophospho-glycerol acyltransferase (n-C18:0) (2AGPGAT180)
   ATP + octadecanoate (n-C18:0) + 2-Acyl-sn-glycero-3-phosphoglycerol (n-C18:0) → Phosphatidylglycerol (dioctadecanoyl, n-C18:0) + Diphosphate + AMP  (cytosol)
   Genes: aas

108. 2-acyl-glycerophospho-ethanolamine acyltransferase (n-C18:0) (2AGPEAT180), EC 2.3.1.40
   ATP + octadecanoate (n-C18:0) + 2-Acyl-sn-glycero-3-phosphoethanolamine (n-C18:0) → phosphatidylethanolamine (dioctadecanoyl, n-C18:0) + Diphosphate + AMP  (cytosol)
   Genes: aas

109. Lysophospholipase L2 (2-acylglycerophosphoglycerol, n-C16:1) (LPLIPAL2G161)
   2-Acyl-sn-glycero-3-phosphoglycerol (n-C16:1) + H2O → Hexadecenoate (n-C16:1) + H+ + Glycerophosphoglycerol  (cytosol)
   Genes: pldB

110. 2-acyl-glycerophospho-glycerol acyltransferase (n-C16:1) (2AGPGAT161)
   ATP + 2-Acyl-sn-glycero-3-phosphoglycerol (n-C16:1) + Hexadecenoate (n-C16:1) → Diphosphate + Phosphatidylglycerol (dihexadec-9-enoyl, n-C16:1) + AMP  (cytosol)
   Genes: aas

111. 2-acyl-glycerophospho-ethanolamine acyltransferase (n-C16:1) (2AGPEAT161)
   ATP + 2-Acyl-sn-glycero-3-phosphoethanolamine (n-C16:1) + Hexadecenoate (n-C16:1) → Diphosphate + phosphatidylethanolamine (dihexadec-9enoyl, n-C16:1) + AMP  (cytosol)
   Genes: aas

112. Lysophospholipase L2 (2-acylglycerophosphoglycerol, n-C18:1) (LPLIPAL2G181)
   H2O + 2-Acyl-sn-glycero-3-phosphoglycerol (n-C18:1) → octadecenoate (n-C18:1) + Glycerophosphoglycerol + H+  (cytosol)
   Genes: pldB

113. 2-acyl-glycerophospho-glycerol acyltransferase (n-C18:1) (2AGPGAT181)
   octadecenoate (n-C18:1) + ATP + 2-Acyl-sn-glycero-3-phosphoglycerol (n-C18:1) → Diphosphate + AMP + Phosphatidylglycerol (dioctadec-11-enoyl, n-C18:1)  (cytosol)
   Genes: aas

114. 2-acyl-glycerophospho-ethanolamine acyltransferase (n-C18:1) (2AGPEAT181)
   2-Acyl-sn-glycero-3-phosphoethanolamine (n-C18:1) + ATP + octadecenoate (n-C18:1) → Diphosphate + AMP + phosphatidylethanolamine (dioctadec-11-enoyl, n-C18:1)  (cytosol)
   Genes: aas

115. Lysophospholipase L2 (2-acylglycerophosphoethanolamine, n-C14:1) (LPLIPAL2E141)
   H2O + 2-Acyl-sn-glycero-3-phosphoethanolamine (n-C14:1) → H+ + sn-Glycero-3-phosphoethanolamine + tetradecenoate (n-C14:1)  (cytosol)
   Genes: pldB

116. 2-acyl-glycerophospho-glycerol acyltransferase (n-C14:1) (2AGPGAT141)
   2-Acyl-sn-glycero-3-phosphoglycerol (n-C14:1) + ATP + tetradecenoate (n-C14:1) → Phosphatidylglycerol (ditetradec-7-enoyl, n-C14:1) + Diphosphate + AMP  (cytosol)
   Genes: aas

117. 2-acyl-glycerophospho-ethanolamine acyltransferase (n-C14:1) (2AGPEAT141)
   ATP + tetradecenoate (n-C14:1) + 2-Acyl-sn-glycero-3-phosphoethanolamine (n-C14:1) → Diphosphate + AMP + phosphatidylethanolamine (ditetradec-7-enoyl, n-C14:1)  (cytosol)
   Genes: aas

118. Lysophospholipase L2 (2-acylglycerophosphoethanolamine, n-C16:1) (LPLIPAL2E161)
   H2O + 2-Acyl-sn-glycero-3-phosphoethanolamine (n-C16:1) → Hexadecenoate (n-C16:1) + H+ + sn-Glycero-3-phosphoethanolamine  (cytosol)
   Genes: pldB

119. Lysophospholipase L2 (2-acylglycerophosphoethanolamine, n-C18:1) (LPLIPAL2E181)
   H2O + 2-Acyl-sn-glycero-3-phosphoethanolamine (n-C18:1) → octadecenoate (n-C18:1) + H+ + sn-Glycero-3-phosphoethanolamine  (cytosol)
   Genes: pldB

120. Lysophospholipase L2 (2-acylglycerophosphoglycerol, n-C18:0) (LPLIPAL2G180)
   H2O + 2-Acyl-sn-glycero-3-phosphoglycerol (n-C18:0) → Glycerophosphoglycerol + H+ + octadecanoate (n-C18:0)  (cytosol)
   Genes: pldB

121. Lysophospholipase L2 (2-acylglycerophosphoglycerol, n-C14:1) (LPLIPAL2G141)
   H2O + 2-Acyl-sn-glycero-3-phosphoglycerol (n-C14:1) → Glycerophosphoglycerol + H+ + tetradecenoate (n-C14:1)  (cytosol)
   Genes: pldB

122. Phospholipase A1 (phosphatidylethanolamine, n-C14:0) (periplasm) (PLIPA1E140pp)
   H2O + phosphatidylethanolamine (ditetradecanoyl, n-C14:0) → tetradecanoate (n-C14:0) + H+ + 2-Acyl-sn-glycero-3-phosphoethanolamine (n-C14:0)  (periplasm)
   Genes: pldA

123. Phospholipase A1 (phosphatidylethanolamine, n-C16:0) (periplasm) (PLIPA1E160pp), EC 3.1.1.32
   H2O + phosphatidylethanolamine (dihexadecanoyl, n-C16:0) → 2-Acyl-sn-glycero-3-phosphoethanolamine (n-C16:0) + H+ + Hexadecanoate (n-C16:0)  (periplasm)
   Genes: pldA